Gut microbiome atlas model msp_0089: Nitrotoluene degradation
Organism: Alistipes finegoldii (metagenomic species pangenome msp_0089)
3 reactions.
The model file names no subsystems; reactions are grouped by the subsystem or pathway that their identifiers have in BiGG, VMH, KEGG or MetaCyc, so a group may be only a fragment of its pathway.

1. rxn07804, EC 1.-.-.-
   2 NADPH + 2 H+ + Trinitrotoluene -> H2O + 2 NADP + 4-Hydroxylamino-2,6-dinitrotoluene  (cytosol)

2. rxn07807, EC 1.-.-.-
   2 NADH + 2 H+ + Trinitrotoluene -> H2O + 2 NAD + 4-Hydroxylamino-2,6-dinitrotoluene  (cytosol)

3. rxn07832, EC 1.-.-.-
   2 NADH + 2 H+ + Trinitrotoluene <-> H2O + 2 NAD + 2-Hydroxylamino-4,6-dinitrotoluene  (cytosol)